AGORA2 Escherichia coli 4 0967: Transport, periplasmatic (part 6 of 6)
Organism: Escherichia coli 4 0967
1150 reactions.

- SCH 57871 [extracellular space] <-> SCH 57871 [periplasm]. SCH 57871 diffusion extracellular to periplasm, no gene assigned.
- selenite [extracellular space] <-> selenite [periplasm]. selenite diffusion extracellular to periplasm, no gene assigned.
- selenate [extracellular space] <-> selenate [periplasm]. selenate diffusion extracellular to periplasm, no gene assigned.
- D-serine [extracellular space] <-> D-serine [periplasm]. D-serine diffusion extracellular to periplasm, no gene assigned.
- H+ [periplasm] + D-serine [periplasm] <-> H+ [cytosol] + D-serine [cytosol]. d_Serine transport via proton symport, periplasmatic, no gene assigned.
- L-serine [extracellular space] <-> L-serine [periplasm]. L-serine diffusion extracellular to periplasm, no gene assigned.
- H+ [periplasm] + L-serine [periplasm] -> H+ [cytosol] + L-serine [cytosol]. Major Facilitator (Mfs) Tcdb:2.A.18.8.1, periplasmatic, no gene assigned.
- L-serine [periplasm] <-> L-serine [cytosol]. Major Facilitator (Mfs) Tcdb:2.A.1.44.1, periplasmatic, no gene assigned.
- Nw 1689 Acyl Glucuronide [extracellular space] <-> Nw 1689 Acyl Glucuronide [periplasm]. Nw 1689 Acyl Glucuronide diffusion extracellular to periplasm, no gene assigned.
- H+ [periplasm] + Nw 1689 Acyl Glucuronide [periplasm] -> H+ [cytosol] + Nw 1689 Acyl Glucuronide [cytosol]. Glucuronate transport in via proton symport Nw 1689 Acyl Glucuronide, periplasmatic, no gene assigned.
- Nw 1689 (N-Dealkylated Safinamide) [cytosol] -> Nw 1689 (N-Dealkylated Safinamide) [periplasm]. beta-glucuronidase reaction product export Nw 1689 (N-Dealkylated Safinamide), periplasmatic, no gene assigned.
- Nw 1689 (N-Dealkylated Safinamide) [extracellular space] <-> Nw 1689 (N-Dealkylated Safinamide) [periplasm]. Nw 1689 (N-Dealkylated Safinamide) diffusion extracellular to periplasm, no gene assigned.
- Sulfathiazole Glucuronide [extracellular space] <-> Sulfathiazole Glucuronide [periplasm]. Sulfathiazole Glucuronide diffusion extracellular to periplasm, no gene assigned.
- H+ [periplasm] + Sulfathiazole Glucuronide [periplasm] -> H+ [cytosol] + Sulfathiazole Glucuronide [cytosol]. Glucuronate transport in via proton symport Sulfathiazole Glucuronide, periplasmatic, no gene assigned.
- Sulfathiazole [cytosol] -> Sulfathiazole [periplasm]. beta-glucuronidase reaction product export Sulfathiazole, periplasmatic, no gene assigned.
- Sulfathiazole [extracellular space] <-> Sulfathiazole [periplasm]. Sulfathiazole diffusion extracellular to periplasm, no gene assigned.
- Siroheme [extracellular space] <-> Siroheme [periplasm]. Siroheme diffusion extracellular to periplasm, no gene assigned.
- ATP [cytosol] + H2O [cytosol] + Siroheme [periplasm] -> ADP [cytosol] + H+ [cytosol] + phosphate [cytosol] + Siroheme [cytosol]. Siroheme transport via ABC system, periplasmatic, no gene assigned.
- simvastatin-acyl-glucuronide [extracellular space] <-> simvastatin-acyl-glucuronide [periplasm]. simvastatin-acyl-glucuronide diffusion extracellular to periplasm, no gene assigned.
- H+ [periplasm] + simvastatin-acyl-glucuronide [periplasm] -> H+ [cytosol] + simvastatin-acyl-glucuronide [cytosol]. Glucuronate transport in via proton symport simvastatin-acyl-glucuronide, periplasmatic, no gene assigned.
- 2-Sulfamoylacetylphenol Glucuronide [extracellular space] <-> 2-Sulfamoylacetylphenol Glucuronide [periplasm]. 2-Sulfamoylacetylphenol Glucuronide diffusion extracellular to periplasm, no gene assigned.
- H+ [periplasm] + 2-Sulfamoylacetylphenol Glucuronide [periplasm] -> H+ [cytosol] + 2-Sulfamoylacetylphenol Glucuronide [cytosol]. Glucuronate transport in via proton symport 2-Sulfamoylacetylphenol Glucuronide, periplasmatic, no gene assigned.
- 2-Sulfamoylacetylphenol [cytosol] -> 2-Sulfamoylacetylphenol [periplasm]. beta-glucuronidase reaction product export 2-Sulfamoylacetylphenol, periplasmatic, no gene assigned.
- 2-Sulfamoylacetylphenol [extracellular space] <-> 2-Sulfamoylacetylphenol [periplasm]. 2-Sulfamoylacetylphenol diffusion extracellular to periplasm, no gene assigned.
- simvastatin dihydroxy acid form [cytosol] -> simvastatin dihydroxy acid form [periplasm]. beta-glucuronidase reaction product export simvastatin dihydroxy acid form, periplasmatic, no gene assigned.
- simvastatin dihydroxy acid form [extracellular space] <-> simvastatin dihydroxy acid form [periplasm]. simvastatin dihydroxy acid form diffusion extracellular to periplasm, no gene assigned.
- SN38 glucuronide [extracellular space] <-> SN38 glucuronide [periplasm]. SN38 glucuronide diffusion extracellular to periplasm, no gene assigned.
- H+ [periplasm] + SN38 glucuronide [periplasm] -> H+ [cytosol] + SN38 glucuronide [cytosol]. Glucuronate transport in via proton symport SN38 glucuronide, periplasmatic, no gene assigned.
- SN-38 [cytosol] -> SN-38 [periplasm]. beta-glucuronidase reaction product export SN-38 (active metabolite of irinotecan), periplasmatic, no gene assigned.
- SN-38 [extracellular space] <-> SN-38 [periplasm]. SN-38 diffusion extracellular to periplasm, no gene assigned.
- sulfate [extracellular space] <-> sulfate [periplasm]. sulfate diffusion extracellular to periplasm, no gene assigned.
- H+ [periplasm] + sulfate [periplasm] <-> H+ [cytosol] + sulfate [cytosol]. sulfate transport in via proton symport, periplasmatic, no gene assigned.
- ATP [cytosol] + H2O [cytosol] + sulfate [periplasm] -> ADP [cytosol] + H+ [cytosol] + phosphate [cytosol] + sulfate [cytosol]. sulfate transport via ABC system, periplasmatic (EC 3.6.3.25), no gene assigned.
- Spermidine [extracellular space] <-> Spermidine [periplasm]. Spermidine diffusion extracellular to periplasm, no gene assigned.
- ATP [cytosol] + H2O [cytosol] + Spermidine [periplasm] -> ADP [cytosol] + H+ [cytosol] + phosphate [cytosol] + Spermidine [cytosol]. spermidine transport via ABC system, periplasmatic (EC 3.6.3.31), no gene assigned.
- Sulfinpyrazone Glucuronide [extracellular space] <-> Sulfinpyrazone Glucuronide [periplasm]. Sulfinpyrazone Glucuronide diffusion extracellular to periplasm, no gene assigned.
- H+ [periplasm] + Sulfinpyrazone Glucuronide [periplasm] -> H+ [cytosol] + Sulfinpyrazone Glucuronide [cytosol]. Glucuronate transport in via proton symport Sulfinpyrazone Glucuronide, periplasmatic, no gene assigned.
- Sulfinpyrazone Sulfone Glucuronide [extracellular space] <-> Sulfinpyrazone Sulfone Glucuronide [periplasm]. Sulfinpyrazone Sulfone Glucuronide diffusion extracellular to periplasm, no gene assigned.
- H+ [periplasm] + Sulfinpyrazone Sulfone Glucuronide [periplasm] -> H+ [cytosol] + Sulfinpyrazone Sulfone Glucuronide [cytosol]. Glucuronate transport in via proton symport Sulfinpyrazone Sulfone Glucuronide, periplasmatic, no gene assigned.
- Sulfinpyrazone Sulfone [cytosol] -> Sulfinpyrazone Sulfone [periplasm]. beta-glucuronidase reaction product export Sulfinpyrazone Sulfone, periplasmatic, no gene assigned.
- Sulfinpyrazone Sulfone [extracellular space] <-> Sulfinpyrazone Sulfone [periplasm]. Sulfinpyrazone Sulfone diffusion extracellular to periplasm, no gene assigned.
- Sulfinpyrazone [cytosol] -> Sulfinpyrazone [periplasm]. beta-glucuronidase reaction product export Sulfinpyrazone, periplasmatic, no gene assigned.
- Sulfinpyrazone [extracellular space] <-> Sulfinpyrazone [periplasm]. Sulfinpyrazone diffusion extracellular to periplasm, no gene assigned.
- Sitagliptin M3 (Ether Glucuronide Conjugate Of A Hydroxylated Derivative) [extracellular space] <-> Sitagliptin M3 (Ether Glucuronide Conjugate Of A Hydroxylated Derivative) [periplasm]. Sitagliptin M3 (Ether Glucuronide Conjugate Of A Hydroxylated Derivative) diffusion extracellular to periplasm, no gene assigned.
- H+ [periplasm] + Sitagliptin M3 (Ether Glucuronide Conjugate Of A Hydroxylated Derivative) [periplasm] -> H+ [cytosol] + Sitagliptin M3 (Ether Glucuronide Conjugate Of A Hydroxylated Derivative) [cytosol]. Glucuronate transport in via proton symport Sitagliptin M3 (Ether Glucuronide Conjugate Of A Hydroxylated Derivative), periplasm... <Preview truncated at 128 characters>, no gene assigned.
- Sitagliptin M4 (N-Carbomyl Glucuronide Conjugate) [extracellular space] <-> Sitagliptin M4 (N-Carbomyl Glucuronide Conjugate) [periplasm]. Sitagliptin M4 (N-Carbomyl Glucuronide Conjugate) diffusion extracellular to periplasm, no gene assigned.
- H+ [periplasm] + Sitagliptin M4 (N-Carbomyl Glucuronide Conjugate) [periplasm] -> H+ [cytosol] + Sitagliptin M4 (N-Carbomyl Glucuronide Conjugate) [cytosol]. Glucuronate transport in via proton symport Sitagliptin M4 (N-Carbomyl Glucuronide Conjugate), periplasmatic, no gene assigned.
- Sitagliptin [cytosol] -> Sitagliptin [periplasm]. beta-glucuronidase reaction product export Sitagliptin, periplasmatic, no gene assigned.
- Sitagliptin [extracellular space] <-> Sitagliptin [periplasm]. Sitagliptin diffusion extracellular to periplasm, no gene assigned.
- Stachyose [extracellular space] <-> Stachyose [periplasm]. Stachyose diffusion extracellular to periplasm, no gene assigned.
- ATP [cytosol] + H2O [cytosol] + Stachyose [periplasm] -> ADP [cytosol] + H+ [cytosol] + phosphate [cytosol] + Stachyose [cytosol]. stachyose transport via ABC system (import), periplasmatic, no gene assigned.
- Sucrose [extracellular space] <-> Sucrose [periplasm]. Sucrose diffusion extracellular to periplasm, no gene assigned.
- Phosphoenolpyruvate [cytosol] + Sucrose [periplasm] -> Pyruvate [cytosol] + Sucrose 6-phosphate [cytosol]. sucrose transport via PEP:Pyr PTS, periplasmatic, no gene assigned.
- sulfoacetate [extracellular space] <-> sulfoacetate [periplasm]. sulfoacetate diffusion extracellular to periplasm, no gene assigned.
- ATP [cytosol] + H2O [cytosol] + sulfoacetate [periplasm] -> ADP [cytosol] + H+ [cytosol] + phosphate [cytosol] + sulfoacetate [cytosol]. sulfoacetate transport via ABC system, periplasmatic, no gene assigned.
- S-4-Hydroxywarfarin Glucuronate [extracellular space] <-> S-4-Hydroxywarfarin Glucuronate [periplasm]. S-4-Hydroxywarfarin Glucuronate diffusion extracellular to periplasm, no gene assigned.
- S-4-Hydroxywarfarin Glucuronate [periplasm] + H+ [periplasm] -> S-4-Hydroxywarfarin Glucuronate [cytosol] + H+ [cytosol]. Glucuronate transport in via proton symport S-4-Hydroxywarfarin Glucuronate, periplasmatic, no gene assigned.
- S-4-Hydroxywarfarin [cytosol] -> S-4-Hydroxywarfarin [periplasm]. beta-glucuronidase reaction product export S-4-Hydroxywarfarin, periplasmatic, no gene assigned.
- S-4-Hydroxywarfarin [extracellular space] <-> S-4-Hydroxywarfarin [periplasm]. S-4-Hydroxywarfarin diffusion extracellular to periplasm, no gene assigned.
- S-6-Hydroxywarfarin Glucuronate [extracellular space] <-> S-6-Hydroxywarfarin Glucuronate [periplasm]. S-6-Hydroxywarfarin Glucuronate diffusion extracellular to periplasm, no gene assigned.
- S-6-Hydroxywarfarin Glucuronate [periplasm] + H+ [periplasm] -> S-6-Hydroxywarfarin Glucuronate [cytosol] + H+ [cytosol]. Glucuronate transport in via proton symport S-6-Hydroxywarfarin Glucuronate, periplasmatic, no gene assigned.
- S-6-Hydroxywarfarin [cytosol] -> S-6-Hydroxywarfarin [periplasm]. beta-glucuronidase reaction product export S-6-Hydroxywarfarin, periplasmatic, no gene assigned.
- S-6-Hydroxywarfarin [extracellular space] <-> S-6-Hydroxywarfarin [periplasm]. S-6-Hydroxywarfarin diffusion extracellular to periplasm, no gene assigned.
- D-Tagaturonate [extracellular space] <-> D-Tagaturonate [periplasm]. D-Tagaturonate diffusion extracellular to periplasm, no gene assigned.
- ATP [cytosol] + H2O [cytosol] + D-Tagaturonate [periplasm] -> ADP [cytosol] + H+ [cytosol] + phosphate [cytosol] + D-Tagaturonate [cytosol]. D-Tagaturonate transport via ABC system, periplasmatic, no gene assigned.
- N-(2-Methyl-3-Chlorophenyl)-Anthranilic Acid [extracellular space] <-> N-(2-Methyl-3-Chlorophenyl)-Anthranilic Acid [periplasm]. N-(2-Methyl-3-Chlorophenyl)-Anthranilic Acid diffusion extracellular to periplasm, no gene assigned.
- H+ [periplasm] + N-(2-Methyl-3-Chlorophenyl)-Anthranilic Acid [periplasm] -> H+ [cytosol] + N-(2-Methyl-3-Chlorophenyl)-Anthranilic Acid [cytosol]. Glucuronate transport in via proton symport N-(2-Methyl-3-Chlorophenyl)-Anthranilic Acid, periplasmatic, no gene assigned.
- Taurine [extracellular space] <-> Taurine [periplasm]. Taurine diffusion extracellular to periplasm, no gene assigned.
- ATP [cytosol] + H2O [cytosol] + Taurine [periplasm] -> ADP [cytosol] + H+ [cytosol] + phosphate [cytosol] + Taurine [cytosol]. taurine transport via ABC system, periplasmatic (EC 3.6.3.36), no gene assigned.
- taurocholate [extracellular space] <-> taurocholate [periplasm]. Taurocholate diffusion extracellular to periplasm, no gene assigned.
- taurochenodeoxycholate [extracellular space] <-> taurochenodeoxycholate [periplasm]. taurochenodeoxycholate diffusion extracellular to periplasm, no gene assigned.
- Taurodeoxycholic acid [extracellular space] <-> Taurodeoxycholic acid [periplasm]. Taurodeoxycholic acid diffusion extracellular to periplasm, no gene assigned.
- Troglitazone Glucuronide [extracellular space] <-> Troglitazone Glucuronide [periplasm]. Troglitazone Glucuronide diffusion extracellular to periplasm, no gene assigned.
- H+ [periplasm] + Troglitazone Glucuronide [periplasm] -> H+ [cytosol] + Troglitazone Glucuronide [cytosol]. Glucuronate transport in via proton symport Troglitazone Glucuronide, periplasmatic, no gene assigned.
- Troglitazone [cytosol] -> Troglitazone [periplasm]. beta-glucuronidase reaction product export Troglitazone, periplasmatic, no gene assigned.
- Troglitazone [extracellular space] <-> Troglitazone [periplasm]. Troglitazone diffusion extracellular to periplasm, no gene assigned.
- 5,6,7,8-Tetrahydrofolate [cytosol] -> 5,6,7,8-Tetrahydrofolate [periplasm]. Tetrahydrofolate secretion, periplasmatic, no gene assigned.
- 5,6,7,8-Tetrahydrofolate [extracellular space] <-> 5,6,7,8-Tetrahydrofolate [periplasm]. 5,6,7,8-Tetrahydrofolate diffusion extracellular to periplasm, no gene assigned.
- Thiamin [extracellular space] <-> Thiamin [periplasm]. Thiamin diffusion extracellular to periplasm, no gene assigned.
- ATP [cytosol] + H2O [cytosol] + Thiamin [periplasm] -> ADP [cytosol] + H+ [cytosol] + phosphate [cytosol] + Thiamin [cytosol]. thiamine transport via ABC system, periplasmatic, no gene assigned.
- Thiamin [cytosol] -> Thiamin [periplasm]. Thiamine export via diffusion, periplasmatic, no gene assigned.
- L-threonine [extracellular space] <-> L-threonine [periplasm]. L-threonine diffusion extracellular to periplasm, no gene assigned.
- H+ [periplasm] + L-threonine [periplasm] <-> H+ [cytosol] + L-threonine [cytosol]. L-threonine reversible transport via proton symport, periplasmatic, no gene assigned.
- thiomethyl-sulphoxide-conjugate-acetaminophen [cytosol] -> thiomethyl-sulphoxide-conjugate-acetaminophen [periplasm]. beta-glucuronidase reaction product export thiomethyl-sulphoxide-conjugate-acetaminophen, periplasmatic, no gene assigned.
- thiomethyl-sulphoxide-conjugate-acetaminophen [extracellular space] <-> thiomethyl-sulphoxide-conjugate-acetaminophen [periplasm]. thiomethyl-sulphoxide-conjugate-acetaminophen diffusion extracellular to periplasm, no gene assigned.
- Thymidine [extracellular space] <-> Thymidine [periplasm]. Thymidine diffusion extracellular to periplasm, no gene assigned.
- H+ [periplasm] + Thymidine [periplasm] <-> H+ [cytosol] + Thymidine [cytosol]. Thymidine Transport in via Proton Symport Reversible, periplasmatic, no gene assigned.
- Sodium [periplasm] + Thymidine [periplasm] -> Sodium [cytosol] + Thymidine [cytosol]. Thymidine Transport in via Sodium Symport, periplasmatic, no gene assigned.
- Tolfenamic Acid 1A [cytosol] -> Tolfenamic Acid 1A [periplasm]. beta-glucuronidase reaction product export Tolfenamic Acid 1A, periplasmatic, no gene assigned.
- Tolfenamic Acid 1A [extracellular space] <-> Tolfenamic Acid 1A [periplasm]. Tolfenamic Acid 1A diffusion extracellular to periplasm, no gene assigned.
- Tolfenamic Acid 1B [cytosol] -> Tolfenamic Acid 1B [periplasm]. beta-glucuronidase reaction product export Tolfenamic Acid 1B, periplasmatic, no gene assigned.
- Tolfenamic Acid 1B [extracellular space] <-> Tolfenamic Acid 1B [periplasm]. Tolfenamic Acid 1B diffusion extracellular to periplasm, no gene assigned.
- Tolfenamic Acid 1X [cytosol] -> Tolfenamic Acid 1X [periplasm]. beta-glucuronidase reaction product export Tolfenamic Acid 1X, periplasmatic, no gene assigned.
- Tolfenamic Acid 1X [extracellular space] <-> Tolfenamic Acid 1X [periplasm]. Tolfenamic Acid 1X diffusion extracellular to periplasm, no gene assigned.
- Tolfenamic Acid 2A [cytosol] -> Tolfenamic Acid 2A [periplasm]. beta-glucuronidase reaction product export Tolfenamic Acid 2A, periplasmatic, no gene assigned.
- Tolfenamic Acid 2A [extracellular space] <-> Tolfenamic Acid 2A [periplasm]. Tolfenamic Acid 2A diffusion extracellular to periplasm, no gene assigned.
- Tolfenamic Acid 2 [cytosol] -> Tolfenamic Acid 2 [periplasm]. beta-glucuronidase reaction product export Tolfenamic Acid 2, periplasmatic, no gene assigned.
- Tolfenamic Acid 2 [extracellular space] <-> Tolfenamic Acid 2 [periplasm]. Tolfenamic Acid 2 diffusion extracellular to periplasm, no gene assigned.
- Tolfenamic Acid 3 [cytosol] -> Tolfenamic Acid 3 [periplasm]. beta-glucuronidase reaction product export Tolfenamic Acid 3, periplasmatic, no gene assigned.
- Tolfenamic Acid 3 [extracellular space] <-> Tolfenamic Acid 3 [periplasm]. Tolfenamic Acid 3 diffusion extracellular to periplasm, no gene assigned.
- Tolfenamic Acid 4 [cytosol] -> Tolfenamic Acid 4 [periplasm]. beta-glucuronidase reaction product export Tolfenamic Acid 4, periplasmatic, no gene assigned.
- Tolfenamic Acid 4 [extracellular space] <-> Tolfenamic Acid 4 [periplasm]. Tolfenamic Acid 4 diffusion extracellular to periplasm, no gene assigned.
- N-(2-Hydroxymethyl-3-Chlorophenyl)-Anthranilic Acid [extracellular space] <-> N-(2-Hydroxymethyl-3-Chlorophenyl)-Anthranilic Acid [periplasm]. N-(2-Hydroxymethyl-3-Chlorophenyl)-Anthranilic Acid  diffusion extracellular to periplasm, no gene assigned.
- H+ [periplasm] + N-(2-Hydroxymethyl-3-Chlorophenyl)-Anthranilic Acid [periplasm] -> H+ [cytosol] + N-(2-Hydroxymethyl-3-Chlorophenyl)-Anthranilic Acid [cytosol]. Glucuronate transport in via proton symport N-(2-Hydroxymethyl-3-Chlorophenyl)-Anthranilic Acid, periplasmatic, no gene assigned.
- N-(2-Hydroxymethyl-3-Chloro-4-Hydroxyphenyl)-Anthranilic Acid [extracellular space] <-> N-(2-Hydroxymethyl-3-Chloro-4-Hydroxyphenyl)-Anthranilic Acid [periplasm]. N-(2-Hydroxymethyl-3-Chloro-4-Hydroxyphenyl)-Anthranilic Acid  diffusion extracellular to periplasm, no gene assigned.
- H+ [periplasm] + N-(2-Hydroxymethyl-3-Chloro-4-Hydroxyphenyl)-Anthranilic Acid [periplasm] -> H+ [cytosol] + N-(2-Hydroxymethyl-3-Chloro-4-Hydroxyphenyl)-Anthranilic Acid [cytosol]. Glucuronate transport in via proton symport N-(2-Hydroxymethyl-3-Chloro-4-Hydroxyphenyl)-Anthranilic Acid, periplasmatic, no gene assigned.
- N-(2-Formyl-3-Chlorophenyl) Anthranilic Acid [extracellular space] <-> N-(2-Formyl-3-Chlorophenyl) Anthranilic Acid [periplasm]. N-(2-Formyl-3-Chlorophenyl) Anthranilic Acid  diffusion extracellular to periplasm, no gene assigned.
- H+ [periplasm] + N-(2-Formyl-3-Chlorophenyl) Anthranilic Acid [periplasm] -> H+ [cytosol] + N-(2-Formyl-3-Chlorophenyl) Anthranilic Acid [cytosol]. Glucuronate transport in via proton symport N-(2-Formyl-3-Chlorophenyl) Anthranilic Acid, periplasmatic, no gene assigned.
- Tolfenamic Acid M4A [extracellular space] <-> Tolfenamic Acid M4A [periplasm]. Tolfenamic Acid M4A diffusion extracellular to periplasm, no gene assigned.
- H+ [periplasm] + Tolfenamic Acid M4A [periplasm] -> H+ [cytosol] + Tolfenamic Acid M4A [cytosol]. Glucuronate transport in via proton symport Tolfenamic Acid M4A, periplasmatic, no gene assigned.
- N-(2-Methyl-3- Chloro-4-Hydroxyphenyl)-Anthranilic Acid [extracellular space] <-> N-(2-Methyl-3- Chloro-4-Hydroxyphenyl)-Anthranilic Acid [periplasm]. N-(2-Methyl-3- Chloro-4-Hydroxyphenyl)-Anthranilic Acid  diffusion extracellular to periplasm, no gene assigned.
- H+ [periplasm] + N-(2-Methyl-3- Chloro-4-Hydroxyphenyl)-Anthranilic Acid [periplasm] -> H+ [cytosol] + N-(2-Methyl-3- Chloro-4-Hydroxyphenyl)-Anthranilic Acid [cytosol]. Glucuronate transport in via proton symport N-(2-Methyl-3- Chloro-4-Hydroxyphenyl)-Anthranilic Acid, periplasmatic, no gene assigned.
- Tolfenamic Acid M5A [extracellular space] <-> Tolfenamic Acid M5A [periplasm]. Tolfenamic Acid M5A diffusion extracellular to periplasm, no gene assigned.
- H+ [periplasm] + Tolfenamic Acid M5A [periplasm] -> H+ [cytosol] + Tolfenamic Acid M5A [cytosol]. Glucuronate transport in via proton symport Tolfenamic Acid M5A, periplasmatic, no gene assigned.
- Tolfenamic Acid M5B [extracellular space] <-> Tolfenamic Acid M5B [periplasm]. Tolfenamic Acid M5B diffusion extracellular to periplasm, no gene assigned.
- H+ [periplasm] + Tolfenamic Acid M5B [periplasm] -> H+ [cytosol] + Tolfenamic Acid M5B [cytosol]. Glucuronate transport in via proton symport Tolfenamic Acid M5B, periplasmatic, no gene assigned.
- N-(2-Methyl-3-Chloro-5-Hydroxyphenyl)-Anthranilic Acid [extracellular space] <-> N-(2-Methyl-3-Chloro-5-Hydroxyphenyl)-Anthranilic Acid [periplasm]. N-(2-Methyl-3-Chloro-5-Hydroxyphenyl)-Anthranilic Acid  diffusion extracellular to periplasm, no gene assigned.
- H+ [periplasm] + N-(2-Methyl-3-Chloro-5-Hydroxyphenyl)-Anthranilic Acid [periplasm] -> H+ [cytosol] + N-(2-Methyl-3-Chloro-5-Hydroxyphenyl)-Anthranilic Acid [cytosol]. Glucuronate transport in via proton symport N-(2-Methyl-3-Chloro-5-Hydroxyphenyl)-Anthranilic Acid, periplasmatic, no gene assigned.
- N-(2-Methyl-3-Chloro-5-Hydroxyphenyl)-Anthranilic Acid [cytosol] -> N-(2-Methyl-3-Chloro-5-Hydroxyphenyl)-Anthranilic Acid [periplasm]. beta-glucuronidase reaction product export N-(2-Methyl-3-Chloro-5-Hydroxyphenyl)-Anthranilic Acid, periplasmatic, no gene assigned.
- N-(2-Carboxy-3-Chlorophenyl)-Anthranilic Acid [extracellular space] <-> N-(2-Carboxy-3-Chlorophenyl)-Anthranilic Acid [periplasm]. N-(2-Carboxy-3-Chlorophenyl)-Anthranilic Acid  diffusion extracellular to periplasm, no gene assigned.
- H+ [periplasm] + N-(2-Carboxy-3-Chlorophenyl)-Anthranilic Acid [periplasm] -> H+ [cytosol] + N-(2-Carboxy-3-Chlorophenyl)-Anthranilic Acid [cytosol]. Glucuronate transport in via proton symport N-(2-Carboxy-3-Chlorophenyl)-Anthranilic Acid, periplasmatic, no gene assigned.
- N-(2-Methyl-3-Chloro-4-Metoxyphenyl)-Anthranilic Acid [extracellular space] <-> N-(2-Methyl-3-Chloro-4-Metoxyphenyl)-Anthranilic Acid [periplasm]. N-(2-Methyl-3-Chloro-4-Metoxyphenyl)-Anthranilic Acid  diffusion extracellular to periplasm, no gene assigned.
- H+ [periplasm] + N-(2-Methyl-3-Chloro-4-Metoxyphenyl)-Anthranilic Acid [periplasm] -> H+ [cytosol] + N-(2-Methyl-3-Chloro-4-Metoxyphenyl)-Anthranilic Acid [cytosol]. Glucuronate transport in via proton symport N-(2-Methyl-3-Chloro-4-Metoxyphenyl)-Anthranilic Acid, periplasmatic, no gene assigned.
- Tolfenamic Acid [cytosol] -> Tolfenamic Acid [periplasm]. beta-glucuronidase reaction product export Tolfenamic Acid, periplasmatic, no gene assigned.
- Tolfenamic Acid [extracellular space] <-> Tolfenamic Acid [periplasm]. Tolfenamic Acid diffusion extracellular to periplasm, no gene assigned.
- Telmisartan Glucuronide [extracellular space] <-> Telmisartan Glucuronide [periplasm]. Telmisartan Glucuronide diffusion extracellular to periplasm, no gene assigned.
- H+ [periplasm] + Telmisartan Glucuronide [periplasm] -> H+ [cytosol] + Telmisartan Glucuronide [cytosol]. Glucuronate transport in via proton symport Telmisartan Glucuronide, periplasmatic, no gene assigned.
- Telmisartan [cytosol] -> Telmisartan [periplasm]. beta-glucuronidase reaction product export Telmisartan, periplasmatic, no gene assigned.
- Telmisartan [extracellular space] <-> Telmisartan [periplasm]. Telmisartan diffusion extracellular to periplasm, no gene assigned.
- thiomethyl-conjugate-acetaminophen [cytosol] -> thiomethyl-conjugate-acetaminophen [periplasm]. beta-glucuronidase reaction product export thiomethyl-conjugate-acetaminophen, periplasmatic, no gene assigned.
- thiomethyl-conjugate-acetaminophen [extracellular space] <-> thiomethyl-conjugate-acetaminophen [periplasm]. thiomethyl-conjugate-acetaminophen diffusion extracellular to periplasm, no gene assigned.
- Trimethylamine N-oxide [extracellular space] <-> Trimethylamine N-oxide [periplasm]. Trimethylamine N-oxide diffusion extracellular to periplasm, no gene assigned.
- trimethylamine [extracellular space] <-> trimethylamine [periplasm]. trimethylamine diffusion extracellular to periplasm, no gene assigned.
- Tolcapone N-Acetyl Amino Glucuronide [extracellular space] <-> Tolcapone N-Acetyl Amino Glucuronide [periplasm]. Tolcapone N-Acetyl Amino Glucuronide diffusion extracellular to periplasm, no gene assigned.
- H+ [periplasm] + Tolcapone N-Acetyl Amino Glucuronide [periplasm] -> H+ [cytosol] + Tolcapone N-Acetyl Amino Glucuronide [cytosol]. Glucuronate transport in via proton symport Tolcapone N-Acetyl Amino Glucuronide, periplasmatic, no gene assigned.
- Tolcapone N-Acetyl Amino Metabolite [cytosol] -> Tolcapone N-Acetyl Amino Metabolite [periplasm]. beta-glucuronidase reaction product export Tolcapone N-Acetyl Amino Metabolite, periplasmatic, no gene assigned.
- Tolcapone N-Acetyl Amino Metabolite [extracellular space] <-> Tolcapone N-Acetyl Amino Metabolite [periplasm]. Tolcapone N-Acetyl Amino Metabolite diffusion extracellular to periplasm, no gene assigned.
- Tolcapone Amine Glucuronide [extracellular space] <-> Tolcapone Amine Glucuronide [periplasm]. Tolcapone Amine Glucuronide diffusion extracellular to periplasm, no gene assigned.
- H+ [periplasm] + Tolcapone Amine Glucuronide [periplasm] -> H+ [cytosol] + Tolcapone Amine Glucuronide [cytosol]. Glucuronate transport in via proton symport Tolcapone Amine Glucuronide, periplasmatic, no gene assigned.
- Tolcapone Amine Derivative [cytosol] -> Tolcapone Amine Derivative [periplasm]. beta-glucuronidase reaction product export Tolcapone Amine Derivative, periplasmatic, no gene assigned.
- Tolcapone Amine Derivative [extracellular space] <-> Tolcapone Amine Derivative [periplasm]. Tolcapone Amine Derivative diffusion extracellular to periplasm, no gene assigned.
- Tolcapone 3-Beta-D-Glucuronide [extracellular space] <-> Tolcapone 3-Beta-D-Glucuronide [periplasm]. Tolcapone 3-Beta-D-Glucuronide diffusion extracellular to periplasm, no gene assigned.
- H+ [periplasm] + Tolcapone 3-Beta-D-Glucuronide [periplasm] -> H+ [cytosol] + Tolcapone 3-Beta-D-Glucuronide [cytosol]. Glucuronate transport in via proton symport Tolcapone 3-Beta-D-Glucuronide, periplasmatic, no gene assigned.
- Tolcapone [cytosol] -> Tolcapone [periplasm]. beta-glucuronidase reaction product export Tolcapone?Ñ?è, periplasmatic, no gene assigned.
- Tolcapone [extracellular space] <-> Tolcapone [periplasm]. Tolcapone?Ñ?è diffusion extracellular to periplasm, no gene assigned.
- Tempol Hydroxylamine [cytosol] -> Tempol Hydroxylamine [periplasm]. beta-glucuronidase reaction product export Tempol Hydroxylamine, periplasmatic, no gene assigned.
- Tempol Hydroxylamine [extracellular space] <-> Tempol Hydroxylamine [periplasm]. Tempol Hydroxylamine diffusion extracellular to periplasm, no gene assigned.
- Tempol 1-O-Glucuronide And 4-O-Glucoside [extracellular space] <-> Tempol 1-O-Glucuronide And 4-O-Glucoside [periplasm]. Tempol 1-O-Glucuronide And 4-O-Glucoside diffusion extracellular to periplasm, no gene assigned.
- H+ [periplasm] + Tempol 1-O-Glucuronide And 4-O-Glucoside [periplasm] -> H+ [cytosol] + Tempol 1-O-Glucuronide And 4-O-Glucoside [cytosol]. Glucuronate transport in via proton symport Tempol 1-O-Glucuronide And 4-O-Glucoside, periplasmatic, no gene assigned.
- Tempol 4-O-Glucuronide [extracellular space] <-> Tempol 4-O-Glucuronide [periplasm]. Tempol 4-O-Glucuronide diffusion extracellular to periplasm, no gene assigned.
- H+ [periplasm] + Tempol 4-O-Glucuronide [periplasm] -> H+ [cytosol] + Tempol 4-O-Glucuronide [cytosol]. Glucuronate transport in via proton symport Tempol 4-O-Glucuronide, periplasmatic, no gene assigned.
- Tempol 4-O-Glucoside [cytosol] -> Tempol 4-O-Glucoside [periplasm]. beta-glucuronidase reaction product export Tempol 4-O-Glucoside, periplasmatic, no gene assigned.
- Tempol 4-O-Glucoside [extracellular space] <-> Tempol 4-O-Glucoside [periplasm]. Tempol 4-O-Glucoside diffusion extracellular to periplasm, no gene assigned.
- Trehalose [extracellular space] <-> Trehalose [periplasm]. Trehalose diffusion extracellular to periplasm, no gene assigned.
- Phosphoenolpyruvate [cytosol] + Trehalose [periplasm] -> Pyruvate [cytosol] + alpha,alpha-Trehalose 6-phosphate [cytosol]. trehalose transport via PEP:Pyr PTS, periplasmatic (EC 2.7.1.69), no gene assigned.
- L-tryptophan [extracellular space] <-> L-tryptophan [periplasm]. L-tryptophan diffusion extracellular to periplasm, no gene assigned.
- H+ [periplasm] + L-tryptophan [periplasm] <-> H+ [cytosol] + L-tryptophan [cytosol]. L-tryptophan reversible transport via proton symport, periplasmatic, no gene assigned.
- thiomethyl-sulphoxide-acetaminophen-glucuronide [extracellular space] <-> thiomethyl-sulphoxide-acetaminophen-glucuronide [periplasm]. thiomethyl-sulphoxide-acetaminophen-glucuronide diffusion extracellular to periplasm, no gene assigned.
- H+ [periplasm] + thiomethyl-sulphoxide-acetaminophen-glucuronide [periplasm] -> H+ [cytosol] + thiomethyl-sulphoxide-acetaminophen-glucuronide [cytosol]. Glucuronate transport in via proton symport thiomethyl-sulphoxide-acetaminophen-glucuronide, periplasmatic, no gene assigned.
- thiosulfate(2-) [extracellular space] <-> thiosulfate(2-) [periplasm]. thiosulfate(2-) diffusion extracellular to periplasm, no gene assigned.
- ATP [cytosol] + H2O [cytosol] + thiosulfate(2-) [periplasm] -> ADP [cytosol] + H+ [cytosol] + phosphate [cytosol] + thiosulfate(2-) [cytosol]. thiosulfate transport via ABC system, periplasmatic (EC 3.6.3.25), no gene assigned.
- tetradecanoate (n-C14:0) [extracellular space] <-> tetradecanoate (n-C14:0) [periplasm]. tetradecanoate (n-C14:0) diffusion extracellular to periplasm, no gene assigned.
- H+ [periplasm] + tetradecanoate (n-C14:0) [periplasm] -> H+ [cytosol] + tetradecanoate (n-C14:0) [cytosol]. Tetradecanoate transport via proton symport, periplasmatic, no gene assigned.
- L-tyrosine [extracellular space] <-> L-tyrosine [periplasm]. L-tyrosine diffusion extracellular to periplasm, no gene assigned.
- H+ [periplasm] + L-tyrosine [periplasm] <-> H+ [cytosol] + L-tyrosine [cytosol]. L-tyrosine reversible transport via proton symport, periplasmatic, no gene assigned.
- uracil [extracellular space] <-> uracil [periplasm]. uracil diffusion extracellular to periplasm, no gene assigned.
- H+ [periplasm] + uracil [periplasm] -> H+ [cytosol] + uracil [cytosol]. uracil transport in via proton symport, periplasmatic, no gene assigned.
- Uridine [extracellular space] <-> Uridine [periplasm]. Uridine diffusion extracellular to periplasm, no gene assigned.
- H+ [periplasm] + Uridine [periplasm] <-> H+ [cytosol] + Uridine [cytosol]. Uridine Transport in via Proton Symport Reversible, periplasmatic, no gene assigned.
- Sodium [periplasm] + Uridine [periplasm] -> Sodium [cytosol] + Uridine [cytosol]. Uridine Transport in via Sodium Symport, periplasmatic, no gene assigned.
- L-valine [extracellular space] <-> L-valine [periplasm]. L-valine diffusion extracellular to periplasm, no gene assigned.
- ATP [cytosol] + H2O [cytosol] + L-valine [periplasm] -> ADP [cytosol] + H+ [cytosol] + phosphate [cytosol] + L-valine [cytosol]. L-valine transport via ABC system, periplasmatic, no gene assigned.
- H+ [periplasm] + L-valine [periplasm] <-> H+ [cytosol] + L-valine [cytosol]. L-valine reversible transport via proton symport, periplasmatic, no gene assigned.
- Xanthine [extracellular space] <-> Xanthine [periplasm]. Xanthine diffusion extracellular to periplasm, no gene assigned.
- H+ [periplasm] + Xanthine [periplasm] -> H+ [cytosol] + Xanthine [cytosol]. xanthine transport in via proton symport, periplasmatic, no gene assigned.
- xanthosine [extracellular space] <-> xanthosine [periplasm]. xanthosine diffusion extracellular to periplasm, no gene assigned.
- H+ [periplasm] + xanthosine [periplasm] <-> H+ [cytosol] + xanthosine [cytosol]. Xanthosine transport via proton symport (periplasm), periplasmatic, no gene assigned.
- aldehydo-D-xylose [extracellular space] <-> aldehydo-D-xylose [periplasm]. aldehydo-D-xylose diffusion extracellular to periplasm, no gene assigned.
- ATP [cytosol] + H2O [cytosol] + aldehydo-D-xylose [periplasm] -> ADP [cytosol] + H+ [cytosol] + phosphate [cytosol] + aldehydo-D-xylose [cytosol]. D-xylose transport via ABC system, periplasmatic, no gene assigned.
- aldehydo-D-xylose [periplasm] <-> aldehydo-D-xylose [cytosol]. D-Xylose Reversible Transport, periplasmatic, no gene assigned.
- Zinc [extracellular space] <-> Zinc [periplasm]. Zinc diffusion extracellular to periplasm, no gene assigned.
- ATP [cytosol] + H2O [cytosol] + Zinc [periplasm] -> ADP [cytosol] + H+ [cytosol] + phosphate [cytosol] + Zinc [cytosol]. zinc transport via ABC system, periplasmatic (EC 3.6.3.5), no gene assigned.